# RNA polymerase - Helicobacter pylori F57
KEGG pathway hex03020
Organism: Helicobacter pylori F57 (Prokaryotes > Bacteria > Campylobacterota > Helicobacter)
Derived from the reference map by orthology, which does not show that the pathway is active here.
Class: Genetic Information Processing > Transcription

[Genes]
- rpoB (HPF57_1159): DNA-directed RNA polymerase subunit beta/beta' [K13797; EC 2.7.7.6]
- rpoA (HPF57_1249): DNA-directed RNA polymerase subunit alpha [K03040; EC 2.7.7.6]
- rpoZ (HPF57_0798): DNA-directed RNA polymerase subunit omega [K03060; EC 2.7.7.6]
